# Sulfur cycle - Paenibacillus hunanensis
KEGG pathway phk01320
Organism: Paenibacillus hunanensis (Prokaryotes > Bacteria > Bacilli > Paenibacillus)
The steps and any description are KEGG's general ones. This genome's genes are matched to them by orthology.
Class: Pathway map

Assimilatory sulfate reduction, sulfate => H2S (module M00176, complete in this genome)
(1) Sulfate => Adenylyl sulfate. ATP + Sulfate <=> Diphosphate + Adenylyl sulfate (R00529, EC 2.7.7.4). Catalysed by sulfate adenylyltransferase: sat (SK066_20165).
(2) Adenylyl sulfate => 3'-Phosphoadenylyl sulfate. ATP + Adenylyl sulfate <=> ADP + 3'-Phosphoadenylyl sulfate (R00509, EC 2.7.1.25). Catalysed by adenylylsulfate kinase: cysC (SK066_18765).
(3) 3'-Phosphoadenylyl sulfate => Sulfite. Thioredoxin + 3'-Phosphoadenylyl sulfate <=> Thioredoxin disulfide + Sulfite + Adenosine 3',5'-bisphosphate (R02021, EC 1.8.4.8). Catalysed by phosphoadenosine phosphosulfate reductase: SK066_20170.
(4) Sulfite => Hydrogen sulfide. Hydrogen sulfide + 3 NADP+ + 3 H2O <=> Sulfite + 3 NADPH + 3 H+ (R00858, EC 1.8.1.2). Catalysed by sulfite reductase (NADPH) flavoprotein alpha-component: SK066_12065; sulfite reductase (NADPH) hemoprotein beta-component: cysI (SK066_12060).

Further reactions
* Hydrogen sulfide => L-Cysteine. O-Acetyl-L-serine + Hydrogen sulfide <=> L-Cysteine + Acetate (R00897, EC 2.5.1.47). Catalysed by cysteine synthase: cysK (SK066_00280), cysK (SK066_18440).

Other genes on the map
* SK066_04230: DoxX family protein [K16937; EC 1.8.5.2]
* SK066_04435: DoxX family protein [K16937; EC 1.8.5.2]

Modules complete in this genome
* Cysteine biosynthesis, serine => cysteine (M00021)
* Assimilatory sulfate reduction, sulfate => H2S (M00176)
